A KEGG organism pathway
Organism: Bacillus cereus FT9 (Prokaryotes > Bacteria > Bacilli > Bacillus)
Genes are placed on KEGG's reference pathway by orthology. The organism may not use every step.

## Reaction sequence 1
(1) Pyruvate + Thiamin diphosphate => 2-(alpha-Hydroxyethyl)thiamine diphosphate. Pyruvate + Thiamin diphosphate <=> 2-(alpha-Hydroxyethyl)thiamine diphosphate + CO2 (R00014, EC 1.2.4.1). Catalysed by pyruvate dehydrogenase E1 component subunit alpha: BcrFT9_03086; pyruvate dehydrogenase E1 component subunit beta: BcrFT9_03085.
(2) 2-(alpha-Hydroxyethyl)thiamine diphosphate + Enzyme N6-(lipoyl)lysine <=> [Dihydrolipoyllysine-residue acetyltransferase] S-acetyldihydrolipoyllysine + Thiamin diphosphate (R03270, EC 1.2.4.1). Catalysed by pyruvate dehydrogenase E1 component subunit alpha: BcrFT9_03086; pyruvate dehydrogenase E1 component subunit beta: BcrFT9_03085.
(3) [Dihydrolipoyllysine-residue acetyltransferase] S-acetyldihydrolipoyllysine <=> Acetyl-CoA + Enzyme N6-(dihydrolipoyl)lysine. Acetyl-CoA + Enzyme N6-(dihydrolipoyl)lysine <=> CoA + [Dihydrolipoyllysine-residue acetyltransferase] S-acetyldihydrolipoyllysine (R02569, EC 2.3.1.12). Catalysed by pyruvate dehydrogenase E2 component (dihydrolipoyllysine-residue acetyltransferase): BcrFT9_02183, BcrFT9_03084.
  Alternative to steps 1-3: Pyruvate => Acetyl-CoA. Pyruvate + CoA + NAD+ <=> Acetyl-CoA + CO2 + NADH + H+ (R00209, EC 1.2.1.104). Catalysed by pyruvate dehydrogenase E1 component subunit alpha: BcrFT9_03086; pyruvate dehydrogenase E1 component subunit beta: BcrFT9_03085; dihydrolipoyl dehydrogenase: BcrFT9_02182, BcrFT9_03083, BcrFT9_03263; pyruvate dehydrogenase E2 component (dihydrolipoyllysine-residue acetyltransferase): BcrFT9_02183, BcrFT9_03084. Alternatively: 2 Reduced ferredoxin + Acetyl-CoA + CO2 + 2 H+ <=> 2 Oxidized ferredoxin + Pyruvate + CoA (R01196, EC 1.2.7.11). Catalysed by 2-oxoglutarate/2-oxoacid ferredoxin oxidoreductase subunit alpha: BcrFT9_02903; 2-oxoglutarate/2-oxoacid ferredoxin oxidoreductase subunit beta: BcrFT9_02902.
(4) Enzyme N6-(dihydrolipoyl)lysine <=> Enzyme N6-(lipoyl)lysine. Enzyme N6-(dihydrolipoyl)lysine + NAD+ <=> Enzyme N6-(lipoyl)lysine + NADH + H+ (R07618, EC 1.8.1.4). Catalysed by dihydrolipoyl dehydrogenase: BcrFT9_02182, BcrFT9_03083, BcrFT9_03263.

## Further reactions
  Acetyl-CoA <=> Acetyl phosphate. Acetyl-CoA + Orthophosphate <=> CoA + Acetyl phosphate (R00230, EC 2.3.1.8). Catalysed by phosphate acetyltransferase: BcrFT9_04325.
  Oxaloacetate <=> (S)-Malate. (S)-Malate + NAD+ <=> Oxaloacetate + NADH + H+ (R00342, EC 1.1.1.37). Catalysed by malate dehydrogenase: BcrFT9_03640.
  Phosphoenolpyruvate => Pyruvate. ATP + Pyruvate <=> ADP + Phosphoenolpyruvate (R00200, EC 2.7.1.40). Catalysed by pyruvate kinase: BcrFT9_03644.
  Pyruvate => Acetyl phosphate. Pyruvate + Orthophosphate + Oxygen <=> Acetyl phosphate + Hydrogen peroxide + CO2 (R00207, EC 1.2.3.3). Catalysed by pyruvate oxidase: BcrFT9_01903.
  Acetyl-CoA + Formate <=> Pyruvate. Acetyl-CoA + Formate <=> CoA + Pyruvate (R00212, EC 2.3.1.54). Catalysed by formate C-acetyltransferase: BcrFT9_00468.
  Acetate <=> Acetyl adenylate. ATP + Acetate <=> Diphosphate + Acetyl adenylate (R00316, EC 6.2.1.1). Catalysed by acetyl-CoA synthetase: BcrFT9_02002, BcrFT9_03682, BcrFT9_03698.
  Acetyl adenylate <=> Acetyl-CoA. Acetyl adenylate + CoA <=> AMP + Acetyl-CoA (R00236, EC 6.2.1.1). Catalysed by acetyl-CoA synthetase: BcrFT9_02002, BcrFT9_03682, BcrFT9_03698.
  Acetyl-CoA => Acetoacetyl-CoA. 2 Acetyl-CoA <=> CoA + Acetoacetyl-CoA (R00238, EC 2.3.1.9). Catalysed by acetyl-CoA C-acetyltransferase: BcrFT9_04289, BcrFT9_02769, BcrFT9_03134.
  Acetyl-CoA => (S)-Malate. (S)-Malate + CoA <=> Acetyl-CoA + H2O + Glyoxylate (R00472, EC 2.3.3.9). Catalysed by malate synthase: BcrFT9_00973.
  (S)-Malate <=> Pyruvate. (S)-Malate + NAD+ <=> Pyruvate + CO2 + NADH + H+ (R00214, EC 1.1.1.38). Catalysed by malate dehydrogenase (oxaloacetate-decarboxylating): BcrFT9_01477, BcrFT9_03648, BcrFT9_00549.
  Pyruvate => Oxaloacetate. ATP + Pyruvate + HCO3- <=> ADP + Orthophosphate + Oxaloacetate (R00344, EC 6.4.1.1). Catalysed by pyruvate carboxylase: BcrFT9_03061.
  Acetate <=> Acetyl-CoA. Succinyl-CoA + Acetate <=> Acetyl-CoA + Succinate (R10343, EC 2.8.3.18). Catalysed by succinyl-CoA:acetate CoA-transferase: BcrFT9_01534.
  Acetyl-CoA => Malonyl-CoA. ATP + Acetyl-CoA + HCO3- <=> ADP + Orthophosphate + Malonyl-CoA (R00742, EC 6.4.1.2). Catalysed by acetyl-CoA carboxylase, biotin carboxylase subunit: BcrFT9_03284; acetyl-CoA carboxylase carboxyl transferase subunit beta: BcrFT9_03646.
  Acetyl-CoA => alpha-Isopropylmalate. alpha-Isopropylmalate + CoA <=> Acetyl-CoA + 3-Methyl-2-oxobutanoic acid + H2O (R01213, EC 2.3.3.13). Catalysed by 2-isopropylmalate synthase: BcrFT9_01185.
  (R)-Lactate => Pyruvate. (R)-Lactate + 2 Ferricytochrome c <=> Pyruvate + 2 Ferrocytochrome c + 2 H+ (R00197, EC 1.1.2.4). Catalysed by D-lactate dehydrogenase (cytochrome): BcrFT9_02680.
  Oxaloacetate <=> Phosphoenolpyruvate. ATP + Oxaloacetate <=> ADP + Phosphoenolpyruvate + CO2 (R00341, EC 4.1.1.49). Catalysed by phosphoenolpyruvate carboxykinase (ATP): BcrFT9_03791.
  Phosphoenolpyruvate => Pyruvate. Nucleoside triphosphate + Pyruvate <=> NDP + Phosphoenolpyruvate (R02320, EC 2.7.1.40). Catalysed by pyruvate kinase: BcrFT9_03644.
  (S)-Malate <=> Fumarate. (S)-Malate <=> Fumarate + H2O (R01082, EC 4.2.1.2). Catalysed by fumarate hydratase, class I: BcrFT9_00449; fumarate hydratase, class II: BcrFT9_01454.
  (S)-Malate <=> Oxaloacetate. (S)-Malate + FAD <=> Oxaloacetate + FADH2 (R01257, EC 1.1.5.4). Catalysed by malate dehydrogenase (quinone): BcrFT9_02330.
  (S)-Lactate <=> Pyruvate. (S)-Lactate + NAD+ <=> Pyruvate + NADH + H+ (R00703, EC 1.1.1.27). Catalysed by L-lactate dehydrogenase: BcrFT9_01580, BcrFT9_03991.
  Acetaldehyde <=> Acetyl-CoA. Acetaldehyde + CoA + NAD+ <=> Acetyl-CoA + NADH + H+ (R00228, EC 1.2.1.10). Catalysed by acetaldehyde dehydrogenase: BcrFT9_01688.
  Acetaldehyde <=> Acetate. Acetaldehyde + NAD+ + H2O <=> Acetate + NADH + H+ (R00710, EC 1.2.1.3). Catalysed by aldehyde dehydrogenase (NAD+): BcrFT9_02222, BcrFT9_02713.
  Ethanol <=> Acetaldehyde. Ethanol + NAD+ <=> Acetaldehyde + NADH + H+ (R00754, EC 1.1.1.1). Catalysed by alcohol dehydrogenase: BcrFT9_02038, BcrFT9_01769.
  (R)-S-Lactoylglutathione => (R)-Lactate. (R)-S-Lactoylglutathione + H2O <=> Glutathione + (R)-Lactate (R01736, EC 3.1.2.6). Catalysed by hydroxyacylglutathione hydrolase: BcrFT9_03346.
  Methylglyoxal <=> (S)-Lactaldehyde. (S)-Lactaldehyde + NADP+ <=> Methylglyoxal + NADPH + H+ (R02260, EC 1.1.1.283). Catalysed by methylglyoxal/glyoxal reductase: BcrFT9_03206, BcrFT9_00206.
  (R)-S-Lactoylglutathione <=> Methylglyoxal. (R)-S-Lactoylglutathione <=> Glutathione + Methylglyoxal (R02530, EC 4.4.1.5). Catalysed by lactoylglutathione lyase: BcrFT9_04173, BcrFT9_02355, BcrFT9_01718.

The pathway described above: Pyruvate metabolism - Bacillus cereus FT9
KEGG pathway bcef00620
Class: Metabolism > Carbohydrate metabolism

## Modules complete in this genome
  Pyruvate oxidation, pyruvate => acetyl-CoA (M00307)
